One subsystem of NL_bin_2_pep (JianfengLiu1/Biohydrogen_GEMs_iMeta), a genome-scale metabolic model of an organism or community that the file does not name: 7 reactions and 1 gene.
The model file names no subsystems; reactions are grouped by the subsystem or pathway that their identifiers have in BiGG, VMH, KEGG or MetaCyc, so a group may be only a fragment of its pathway.

reaction | equation | compartment | EC | gene rule | PMID
NADH hydratase | H2O + NADH → (R)-NADHX | cytosol | - | none (spontaneous) | -
NADHX epimerase | Adenosine 5'-(3-{5-[(2S)-5-carbamoyl-2-hydroxy-3,4-dihydropyridin-1-yl]-5-deoxy-?-D-ribofuranosyl} dihydrogen diphosphate) ⇌ (R)-NADHX | cytosol | - | NL_bin_2_GM000600 | -
NADH hydratase | H2O + NADH → Adenosine 5'-(3-{5-[(2S)-5-carbamoyl-2-hydroxy-3,4-dihydropyridin-1-yl]-5-deoxy-?-D-ribofuranosyl} dihydrogen diphosphate) | cytosol | - | none (spontaneous) | -
NADHX dehydratase | ADP + Adenosine 5'-(3-{5-[(2S)-5-carbamoyl-2-hydroxy-3,4-dihydropyridin-1-yl]-5-deoxy-?-D-ribofuranosyl} dihydrogen diphosphate) → AMP + H+ + NADH + Phosphate | cytosol | - | NL_bin_2_GM000600 | -
NADPH hydratase | H2O + NADPH → (R)-NADPHX | cytosol | - | none (spontaneous) | -
NADPHX epimerase | (R)-NADPHX ⇌ (S)-NADPHX | cytosol | - | NL_bin_2_GM000600 | -
NADPHX dehydratase | ADP + (S)-NADPHX → AMP + H+ + NADPH + Phosphate | cytosol | - | NL_bin_2_GM000600 | -

Subsystem: Metabolite Repair